KB1 (AGStecher/OMM12-Resource): L-aspartate degradation II (aerobic)
Organism: Enterococcus faecalis
3 reactions and 1 gene.

reaction | equation | compartment | EC | gene rule | PMID
rxn00187_c0: L-Glutamate:ammonia ligase (ADP-forming) | ATP + L-Glutamate + NH3 → Phosphate + H+ + ADP + L-Glutamine | cytosol | 6.3.1.2 | QQR12547_1 | -
rxn31278_c0: glutamine synthetase, putative | ATP + NH3 + Undecaprenyl-diphospho-N-acetylmuramoyl-(N-acetylglucosamine)-L-alanyl-D-glutamyl-L-lysyl-D-alanyl-D-alanine → Phosphate + H+ + ADP + Undecaprenyl-diphospho-N-acetylmuramoyl-(N-acetylglucosamine)-L-alanyl-D-glutaminyl-L-lysyl-D-alanyl-D-alanine | cytosol | 6.3.1.2 | QQR12547_1 | -
rxn31279_c0: glutamine synthetase, putative | ATP + NH3 + Undecaprenyl-diphospho-N-acetylmuramoyl--N-acetylglucosamine-L-ala-D-glu-meso-2-6-diaminopimeloyl-D-ala-D-ala → Phosphate + H+ + ADP + Undecaprenyl-diphospho-N-acetylmuramoyl-(N-acetylglucosamine)-L-alanyl-D-glutaminyl-meso-2,6-diaminopimeloyl-D-alanyl-D-alanine | cytosol | 6.3.1.2 | QQR12547_1 | -